AGORA2 Enterococcus faecium E1613: Pyruvate metabolism
Organism: Enterococcus faecium E1613
19 reactions and 21 genes.

1. acetaldehyde dehydrogenase (acetylating), EC 1.2.1.10
   Acetaldehyde + CoA + NAD+ <-> Acetyl-CoA + H+ + NADH  (cytosol)
   Genes: OII_RS16265

2. Acetyl-CoA:carbon-dioxide ligase (ADP-forming), EC 6.4.1.2
   Acetyl-CoA + Carboxybiotin-carboxyl-carrier protein -> Holocarboxylase (biotin covalent bound to Lys residue of apoC) + Malonyl-CoA  (cytosol)
   Genes: OII_RS08625 and OII_RS08630

3. Pyruvate-flavodoxin oxidoreductase (EC 1.2.7.-), EC 1.2.7.1
   Acetyl-CoA + CO2 + Reduced ferredoxin <-> CoA + Oxidized ferredoxin + H+ + Pyruvate  (cytosol)
   Genes: OII_RS11855

4. D-Lactate Dehydrogenase, EC 1.1.1.28
   D-lactate + NAD+ <-> H+ + NADH + Pyruvate  (cytosol)
   Genes: OII_RS09720

5. pyruvate formate lyase, EC 2.3.1.54
   CoA + Pyruvate -> Acetyl-CoA + Formate  (cytosol)
   Genes: OII_RS09580 or OII_RS09585

6. phosphotransacetylase, EC 2.3.1.8
   Acetyl-CoA + phosphate <-> Acetyl phosphate + CoA  (cytosol)
   Genes: OII_RS13895

7. acetate kinase, EC 2.7.2.1
   Acetate + ATP <-> Acetyl phosphate + ADP  (cytosol)
   Genes: OII_RS18695

8. pyruvate oxidase, EC 1.2.3.3
   H+ + O2 + phosphate + Pyruvate -> Acetyl phosphate + CO2 + Hydrogen peroxide  (cytosol)
   Genes: OII_RS15385

9. alcohol dehydrogenase (glycerol), EC 1.1.1.1
   D-Glyceraldehyde + H+ + NADH <-> Glycerol + NAD+  (cytosol)
   Genes: OII_RS16265 or OII_RS17885

10. Dihydroxyacetone phosphotransferase, EC 2.7.1.121
   glycerone + Phosphoenolpyruvate -> Dihydroxyacetone phosphate + Pyruvate  (cytosol)
   Genes: OII_RS17110 or OII_RS17110 or (OII_RS17120 or OII_RS20300) or OII_RS17115

11. Methylglyoxal Synthase, EC 4.2.3.3
   Dihydroxyacetone phosphate -> methylglyoxal + phosphate  (cytosol)
   Genes: OII_RS17745

12. Lactoylglutathione Lyase, EC 4.4.1.5
   Reduced glutathione + methylglyoxal -> (R)-S-lactoylglutathionate(1-)  (cytosol)
   Genes: OII_RS13495

13. Hydroxyacylglutathione Hydrolase, EC 3.1.2.6
   H2O + (R)-S-lactoylglutathionate(1-) -> Reduced glutathione + H+ + D-lactate  (cytosol)
   Genes: OII_RS10080

14. D-Lactate dehydrogenase irreversible, EC 1.1.2.4, 1.1.2.5
   2 Ferricytochrome c + D-lactate -> 2 Ferrocytochrome C + 2 H+ + Pyruvate  (cytosol)
   Genes: OII_RS09720

15. D-lactate dehydrogenase, EC 1.1.2.4
   D-lactate + Ubiquinone-8 -> Pyruvate + Ubiquinol-8  (cytosol)
   Genes: OII_RS09720

16. L-Lactate dehydrogenase, irreversible
   2 Ferricytochrome c + L-lactate -> 2 Ferrocytochrome C + 2 H+ + Pyruvate  (cytosol)
   Genes: OII_RS14480 or OII_RS10730

17. L-Lactate dehydrogenase (ubiquinone), EC 1.1.2.3
   L-lactate + Ubiquinone-8 -> Pyruvate + Ubiquinol-8  (cytosol)
   Genes: OII_RS10730 or OII_RS14480

18. L-Lactate dehydrogenase (menaquinone), EC 1.1.2.3
   L-lactate + Menaquinone 8 -> Menaquinol 8 + Pyruvate  (cytosol)
   Genes: OII_RS14480 or OII_RS10730

19. Malic Enzyme (NADP), EC 1.1.1.40
   L-malate + NADP+ -> CO2 + NADPH + Pyruvate  (cytosol)
   Genes: OII_RS18890